# Pinene, camphor and geraniol degradation - Aeromonas hydrophila ML09-119
KEGG pathway ahy00907
Organism: Aeromonas hydrophila ML09-119 (Prokaryotes > Bacteria > other Gammaproteobacteria > Aeromonas)
Projected from a reference pathway through KEGG orthologs, so not all of it need apply to this organism.
Class: Metabolism > Metabolism of terpenoids and polyketides

Reactions:
  3-Hydroxy-3-(4-methylpent-3-en-1-yl)glutaryl-CoA => 7-Methyl-3-oxo-6-octenoyl-CoA. 3-Hydroxy-3-(4-methylpent-3-en-1-yl)glutaryl-CoA <=> 7-Methyl-3-oxo-6-octenoyl-CoA + Acetate (R08090, EC 4.1.3.4). Catalysed by hydroxymethylglutaryl-CoA lyase: AHML_12720.
  7-Methyl-3-oxo-6-octenoyl-CoA => 5-Methylhex-4-enoyl-CoA. 7-Methyl-3-oxo-6-octenoyl-CoA + CoA <=> 5-Methylhex-4-enoyl-CoA + Acetyl-CoA (R08091, EC 2.3.1.16). Catalysed by acetyl-CoA acyltransferase: fadA (AHML_00735), fadI (AHML_12265).
  (2E)-5-Methylhexa-2,4-dienoyl-CoA => 3-Hydroxy-5-methylhex-4-enoyl-CoA. (2E)-5-Methylhexa-2,4-dienoyl-CoA + H2O <=> 3-Hydroxy-5-methylhex-4-enoyl-CoA (R08093, EC 4.2.1.17). Catalysed by 3-hydroxyacyl-CoA dehydrogenase / enoyl-CoA hydratase / 3-hydroxybutyryl-CoA epimerase: fadJ (AHML_12260); 3-hydroxyacyl-CoA dehydrogenase / enoyl-CoA hydratase / 3-hydroxybutyryl-CoA epimerase / enoyl-CoA isomerase: fadB (AHML_00740).
  3-Hydroxy-5-methylhex-4-enoyl-CoA => 5-Methyl-3-oxo-4-hexenoyl-CoA. 3-Hydroxy-5-methylhex-4-enoyl-CoA + NAD+ <=> 5-Methyl-3-oxo-4-hexenoyl-CoA + NADH + H+ (R08094, EC 1.1.1.35). Catalysed by 3-hydroxyacyl-CoA dehydrogenase / enoyl-CoA hydratase / 3-hydroxybutyryl-CoA epimerase: fadJ; 3-hydroxyacyl-CoA dehydrogenase / enoyl-CoA hydratase / 3-hydroxybutyryl-CoA epimerase / enoyl-CoA isomerase: fadB.
  5-Methyl-3-oxo-4-hexenoyl-CoA => 3-Methylcrotonyl-CoA. 5-Methyl-3-oxo-4-hexenoyl-CoA + CoA <=> 3-Methylcrotonyl-CoA + Acetyl-CoA (R08095, EC 2.3.1.16). Catalysed by acetyl-CoA acyltransferase: fadA, fadI.
  cis-2-Methyl-5-isopropylhexa-2,5-dienoyl-CoA => 3-Hydroxy-2,6-dimethyl-5-methylene-heptanoyl-CoA. cis-2-Methyl-5-isopropylhexa-2,5-dienoyl-CoA + H2O <=> 3-Hydroxy-2,6-dimethyl-5-methylene-heptanoyl-CoA (R06411, EC 4.2.1.17). Catalysed by 3-hydroxyacyl-CoA dehydrogenase / enoyl-CoA hydratase / 3-hydroxybutyryl-CoA epimerase: fadJ; 3-hydroxyacyl-CoA dehydrogenase / enoyl-CoA hydratase / 3-hydroxybutyryl-CoA epimerase / enoyl-CoA isomerase: fadB.
  trans-2-Methyl-5-isopropylhexa-2,5-dienoyl-CoA => 3-Hydroxy-2,6-dimethyl-5-methylene-heptanoyl-CoA. trans-2-Methyl-5-isopropylhexa-2,5-dienoyl-CoA + H2O <=> 3-Hydroxy-2,6-dimethyl-5-methylene-heptanoyl-CoA (R06412, EC 4.2.1.17). Catalysed by 3-hydroxyacyl-CoA dehydrogenase / enoyl-CoA hydratase / 3-hydroxybutyryl-CoA epimerase: fadJ; 3-hydroxyacyl-CoA dehydrogenase / enoyl-CoA hydratase / 3-hydroxybutyryl-CoA epimerase / enoyl-CoA isomerase: fadB.
